AGORA2 Salmonella enterica subsp enterica serovar Agona str 10 A 05: genome-scale metabolic model of Salmonella enterica subsp enterica serovar Agona str 10 A 05 (version 2.01)
AGORA2 reconstructs the metabolism of human-associated microbes: drafts from KBase/ModelSEED refined with the DEMETER pipeline (Heinken et al. 2023, PMID 36658342).

The model has 2346 reactions, 2130 metabolites and 1426 genes. Metabolites by compartment: cytosol 1714, extracellular space 208, periplasm 208.

Subsystems (reactions, genes):
- Transport, periplasmatic: 434, 0
- Exchange/demand reaction: 226, 110
- Glycerophospholipid metabolism: 206, 68
- Fatty acid synthesis: 131, 11
- Nucleotide interconversion: 83, 67
- Xenobiotics metabolism: 45, 41
- Arginine and proline metabolism: 44, 67
- Cell wall biosynthesis: 38, 40
- Glycolysis/gluconeogenesis: 36, 62
- Vitamin B12 metabolism: 36, 30
- Valine, leucine, and isoleucine metabolism: 35, 39
- Pyruvate metabolism: 33, 64
- Reactions with no subsystem: 32, 22
- Pentose phosphate pathway: 30, 54
- Lipopolysaccharide biosynthesis: 30, 32
- Methionine and cysteine metabolism: 29, 37
- Fructose and mannose metabolism: 29, 59
- Pentose and glucuronate interconversions: 28, 52
- Folate metabolism: 28, 29
- Starch and sucrose metabolism: 24, 27
- Ubiquinone and other terpenoid-quinone biosynthesis: 23, 17
- Citric acid cycle: 23, 40
- Pyrimidine synthesis: 23, 21
- Lysine metabolism: 22, 24
- Flavonoid, isoflavonoid, and polyphenol metabolism: 22, 21
- Fatty acid oxidation: 21, 19
- Tyrosine metabolism: 20, 29
- Aminosugar metabolism: 20, 29
- Glycine, serine, alanine, and threonine metabolism: 20, 35
- NAD metabolism: 20, 30
- Biotin metabolism: 19, 13
- Histidine metabolism: 19, 27
- Terpenoid backbone biosynthesis: 19, 18
- Phenylalanine metabolism: 19, 29
- Miscellaneous: 18, 29
- Peptide metabolism: 18, 9
- Inositol phosphate metabolism: 17, 21
- Purine catabolism: 17, 23
- Propanoate metabolism: 16, 35
- Pyrimidine catabolism: 16, 21
- Tryptophan metabolism: 16, 26
- Vitamin B6 metabolism: 15, 22
- Vitamin B2 metabolism: 15, 18
- Thiamine metabolism: 15, 23
- CoA synthesis: 13, 12
- Glyoxylate and dicarboxylate metabolism: 13, 36
- Glutathione metabolism: 13, 24
- Purine synthesis: 13, 13
- Glutamate metabolism: 12, 18
- Sulfur metabolism: 12, 20
- Alanine and aspartate metabolism: 12, 18
- Drug metabolism: 11, 2
- Sphingolipid metabolism: 10, 7
- Galactose metabolism: 10, 21
- Ascorbate and aldarate metabolism: 9, 16
- Butanoate metabolism: 9, 10
- Aminobenzoate degradation: 9, 11
- Heme synthesis: 9, 11
- Beta-alanine metabolism: 8, 18
- Urea cycle: 8, 20
- N-glycan degradation: 8, 9
- Others: 7, 10
- Plant polysaccharide degradation: 6, 4
- Nucleotide sugar metabolism: 6, 14
- Unassigned: 6, 15
- Methane metabolism: 5, 6
- Cholesterol metabolism: 5, 6
- O-glycan degradation: 5, 4
- Nucleotide salvage pathway: 4, 6
- Phenylpropanoid biosynthesis: 4, 2
- Steroid metabolism: 4, 6
- Squalene and cholesterol synthesis: 4, 7
- Geraniol degradation: 4, 9
- Nitrogen metabolism: 4, 4
- Vitamin A metabolism: 4, 8
- Zeatin biosynthesis: 3, 3
- Fluorobenzoate degradation: 3, 1
- Tetrahydrobiopterin metabolism: 3, 2
- Primary amine metabolism: 3, 3
- Bile acid metabolism: 3, 2
- Fatty acid biosynthesis: 3, 2
- Taurine and hypotaurine metabolism: 3, 7
- Selenoamino acid metabolism: 3, 4
- ROS detoxification: 3, 9
- Toluene degradation: 2, 3
- Atrazine degradation: 2, 2
- Benzoate degradation: 2, 3
- Oxidative phosphorylation: 2, 4
- Biosynthesis of siderophore group nonribosomal peptides: 2, 3
- Nicotine degradation: 2, 3
- tRNA Charging: 2, 3
- Xylene degradation: 2, 2
- Histone phosphorylation: 2, 5
- Limonene and pinene degradation: 2, 3
- Naphthalene degradation: 2, 2
- CoA catabolism: 2, 3
- Isoquinoline alkaloid biosynthesis: 2, 2
- Carbon fixation pathways in prokaryotes: 1, 4
- alpha-Linolenic acid metabolism: 1, 1
- Glycine, serine and threonine metabolism: 1, 1
- Phosphonate and phosphinate metabolism: 1, 1
- Transport, extracellular: 1, 0
- C5-branched dibasic acid metabolism: 1, 2
- Inorganic ion metabolism: 1, 1
- Arachidonic acid metabolism: 1, 2
- D-Arginine and D-ornithine metabolism: 1, 2
- Oxalate metabolism: 1, 2
- Cyanoamino acid metabolism: 1, 3
- Aminophosphonate metabolism: 1, 2
- Lipoate metabolism: 1, 2
- Phosphatidylinositol phosphate metabolism: 1, 1
- Carbon fixation in photosynthetic organisms: 1, 1
- Bile acid synthesis: 1, 5